Fatty acid biosynthesis in Saccharomyces cerevisiae S288C
Subsystem of Model Exported from COBRA Toolbox (hongzhonglu/yeast_GEM_multi_omics_analysis), a genome-scale metabolic model of Saccharomyces cerevisiae S288C. It holds 22 reactions and 11 genes.

- acetyl-CoA + ACP1 ⇌ acetyl-ACP + CoA in the cytoplasm. acetyl-CoA ACP transacylase, encoded by ACP1.
- acetyl-CoA + ATP + bicarbonate → ADP + H+ + malonyl-CoA + phosphate in the cytoplasm. acetyl-Coa carboxylase, encoded by HFA1.
- acetyl-CoA + ATP + bicarbonate → ADP + H+ + malonyl-CoA + phosphate in the cytoplasm. acetyl-CoA carboxylase, reaction, encoded by BPL1 and ACC1.
- acetyl-CoA + 21 H+ + 7 malonyl-CoA + 14 NADPH → 7 CO2 + 7 CoA + 7 H2O + 14 NADP(+) + palmitoyl-CoA in the cytoplasm. fatty-acyl-CoA synthase (n-C16:0CoA), encoded by FAS1 and FAS2.
- acetyl-CoA + 24 H+ + 8 malonyl-CoA + 16 NADPH → 8 CO2 + 8 CoA + 8 H2O + 16 NADP(+) + stearoyl-CoA in the cytoplasm. fatty-acyl-CoA synthase (n-C18:0CoA), encoded by FAS1 and FAS2.
- ATP + CoA + myristate ⇌ AMP + diphosphate + myristoyl-CoA in the cytoplasm. fatty-acid--CoA ligase (tetradecanoate), encoded by FAA2.
- H+ + NADPH + acetoacetyl-ACP → NADP(+) + 3-hydroxybutanoyl-ACP in the cytoplasm. 3-oxoacyl-ACP reductase (3-hydroxybutanoyl-ACP), encoded by OAR1.
- H+ + NADPH + 3-oxo-hexanoyl-ACP → NADP(+) + 3-hydroxyhexanoyl-ACP in the cytoplasm. 3-oxoacyl-ACP reductase (3-hydroxyhexanoyl-ACP), encoded by OAR1.
- H+ + NADPH + 3-oxo-octanoyl-ACP → NADP(+) + 3-hydroxyoctanoyl-ACP in the cytoplasm. 3-oxoacyl-ACP reductase (3-hydroxyoctanoyl-ACP), encoded by OAR1. MetaNetX ID curated (PR #220)
- CoA + ATP + laurate ⇌ lauroyl-CoA + AMP + diphosphate in the cytoplasm. fatty-acid--CoA ligase (dodecanoate), ER membrane, encoded by FAA1.
- CoA + ATP + myristate ⇌ myristoyl-CoA + AMP + diphosphate in the cytoplasm. fatty-acid--CoA ligase (tetradecanoate), ER membrane, encoded by FAA4 or FAA1.
- CoA + ATP + palmitate ⇌ palmitoyl-CoA + AMP + diphosphate in the cytoplasm. fatty-acid--CoA ligase (hexadecanoate), ER membrane, encoded by FAA4 or FAA1.
- CoA + ATP + palmitoleate ⇌ palmitoleoyl-CoA(4-) + AMP + diphosphate in the cytoplasm. fatty-acid--CoA ligase (hexadecenoate), ER membrane, encoded by FAA4 or FAA1.
- CoA + ATP + stearate ⇌ stearoyl-CoA + AMP + diphosphate in the cytoplasm. fatty-acid--CoA ligase (octadecanoate), ER membrane, encoded by FAA4 or FAA1.
- CoA + ATP + oleate ⇌ oleoyl-CoA + AMP + diphosphate in the cytoplasm. fatty-acid--CoA ligase (octadecenoate), ER membrane, encoded by FAA4 or FAA1.
- CoA + ATP + laurate ⇌ diphosphate + AMP + lauroyl-CoA in the cytoplasm. fatty-acid--CoA ligase (dodecanoate), lipid particle, encoded by FAA1.
- CoA + ATP + myristate ⇌ diphosphate + AMP + myristoyl-CoA in the cytoplasm. fatty-acid--CoA ligase (tetradecanoate), lipid particle, encoded by FAA4 or FAA1.
- CoA + ATP + palmitate ⇌ diphosphate + AMP + palmitoyl-CoA in the cytoplasm. fatty-acid--CoA ligase (hexadecanoate), lipid particle, encoded by FAA4 or FAA1.
- CoA + ATP + palmitoleate ⇌ diphosphate + AMP + palmitoleoyl-CoA(4-) in the cytoplasm. fatty-acid--CoA ligase (hexadecenoate), lipid particle, encoded by FAA4 or FAA1.
- CoA + ATP + stearate ⇌ diphosphate + AMP + stearoyl-CoA in the cytoplasm. fatty-acid--CoA ligase (octadecanoate), lipid particle, encoded by FAA4 or FAA1.
- CoA + ATP + oleate ⇌ diphosphate + AMP + oleoyl-CoA in the cytoplasm. fatty-acid--CoA ligase (octadecenoate), lipid particle, encoded by FAA4 or FAA1.
- ATP + CoA + (9Z,12Z)-octadecadienoate → AMP + diphosphate + trans-2,cis-9-octadecadienoyl-CoA in the cytoplasm. long-chain-fatty-acid---CoA ligase, encoded by FAA1 or FAA2 or FAA4 or FAA3. metabolites observed in metabolomics data (PR #156)

Genes: ACP1, HFA1, BPL1, ACC1, FAA2, FAS1, FAS2, OAR1, FAA1, FAA4, FAA3